Pathway: Glycerophospholipid metabolism - Cellvibrio sp. PSBB023
KEGG pathway ceb00564
Organism: Cellvibrio sp. PSBB023 (Prokaryotes > Bacteria > other Gammaproteobacteria > Cellvibrio)
Genes are placed on KEGG's reference pathway by orthology. The organism may not use every step.
Class: Metabolism > Lipid metabolism

## Phosphatidylethanolamine (PE) biosynthesis, PA => PS => PE (module M00093, complete in this genome)
1. Phosphatidate => CDP-diacylglycerol. CTP + Phosphatidate <=> Diphosphate + CDP-diacylglycerol (R01799, EC 2.7.7.41). Catalysed by phosphatidate cytidylyltransferase: B0D95_01670.
2. CDP-diacylglycerol => Phosphatidylserine. CDP-diacylglycerol + L-Serine <=> CMP + Phosphatidylserine (R01800, EC 2.7.8.8). Catalysed by CDP-diacylglycerol---serine O-phosphatidyltransferase: B0D95_17820.
3. Phosphatidylserine => Phosphatidylethanolamine. Phosphatidylserine <=> Phosphatidylethanolamine + CO2 (R02055, EC 4.1.1.65). Catalysed by phosphatidylserine decarboxylase: B0D95_18765.

## Further reactions
1,2-Diacyl-sn-glycerol => Phosphatidate. ATP + 1,2-Diacyl-sn-glycerol <=> ADP + Phosphatidate (R02240, EC 2.7.1.107). Catalysed by diacylglycerol kinase (ATP): B0D95_03510.
Phosphatidylcholine => 1-Acyl-sn-glycero-3-phosphocholine. Phosphatidylcholine + H2O <=> 1-Acyl-sn-glycero-3-phosphocholine + Fatty acid (R01315, EC 3.1.1.4). Catalysed by phospholipase A1/A2: B0D95_10455.
Phosphatidylcholine => 2-Acyl-sn-glycero-3-phosphocholine. Phosphatidylcholine + H2O <=> 2-Acyl-sn-glycero-3-phosphocholine + Fatty acid (R01316, EC 3.1.1.32). Catalysed by phospholipase A1/A2: B0D95_10455.
sn-Glycero-3-phosphocholine => sn-Glycerol 3-phosphate + Choline. sn-Glycero-3-phosphocholine + H2O <=> Choline + sn-Glycerol 3-phosphate (R01030, EC 3.1.4.46). Catalysed by glycerophosphoryl diester phosphodiesterase: B0D95_00775, B0D95_10410, B0D95_17615.
sn-Glycerol 3-phosphate <=> Glycerone phosphate. sn-Glycerol 3-phosphate + NAD+ <=> Glycerone phosphate + NADH + H+ (R00842, EC 1.1.1.94). Catalysed by glycerol-3-phosphate dehydrogenase (NAD(P)+): B0D95_04715.
1-Acyl-sn-glycerol 3-phosphate => Phosphatidate. Phosphatidate + CoA <=> 1-Acyl-sn-glycerol 3-phosphate + Acyl-CoA (R02241, EC 2.3.1.51). Catalysed by 1-acyl-sn-glycerol-3-phosphate acyltransferase: B0D95_15125.
sn-Glycerol 3-phosphate <=> Glycerone phosphate. sn-Glycerol 3-phosphate + NADP+ <=> Glycerone phosphate + NADPH + H+ (R00844, EC 1.1.1.94). Catalysed by glycerol-3-phosphate dehydrogenase (NAD(P)+): B0D95_04715.
Phosphatidylserine => 2-Acyl-sn-glycero-3-phosphoserine. Phosphatidylserine + H2O <=> 2-Acyl-sn-glycero-3-phosphoserine + Fatty acid (R04034, EC 3.1.1.32). Catalysed by phospholipase A1/A2: B0D95_10455.
Phosphatidylethanolamine => 1-Acyl-sn-glycero-3-phosphoethanolamine. Phosphatidylethanolamine + H2O <=> 1-Acyl-sn-glycero-3-phosphoethanolamine + Fatty acid (R02053, EC 3.1.1.4). Catalysed by phospholipase A1/A2: B0D95_10455.
sn-Glycero-3-phosphoethanolamine => Ethanolamine + sn-Glycerol 3-phosphate. sn-Glycero-3-phosphoethanolamine + H2O <=> Ethanolamine + sn-Glycerol 3-phosphate (R01470, EC 3.1.4.46). Catalysed by glycerophosphoryl diester phosphodiesterase: B0D95_00775, B0D95_10410, B0D95_17615.
Phosphatidylethanolamine => 2-Acyl-sn-glycero-3-phosphoethanolamine. Phosphatidylethanolamine + H2O <=> 2-Acyl-sn-glycero-3-phosphoethanolamine + Fatty acid (R02054, EC 3.1.1.32). Catalysed by phospholipase A1/A2: B0D95_10455.
CDP-diacylglycerol => Phosphatidylglycerophosphate. CDP-diacylglycerol + sn-Glycerol 3-phosphate <=> CMP + Phosphatidylglycerophosphate (R01801, EC 2.7.8.5). Catalysed by CDP-diacylglycerol---glycerol-3-phosphate 3-phosphatidyltransferase: B0D95_03000.

## Other genes on the map
B0D95_08870: phosphatidylglycerophosphatase

## Modules complete in this genome
Phosphatidylethanolamine (PE) biosynthesis, PA => PS => PE (M00093)
